One subsystem of EL (cumbof/muODE), a genome-scale metabolic model of an organism or community that the file does not name: 4 reactions and 5 genes.

1. L-Leucine:2-oxoglutarate aminotransferase, EC 2.6.1.42
   2-Oxoglutarate + L-Leucine <-> L-Glutamate + 4MOP  (cytosol)
   Genes: CP001726_1_382

2. L-Valine:2-oxoglutarate aminotransferase, EC 2.6.1.42
   2-Oxoglutarate + L-Valine <-> L-Glutamate + 3-Methyl-2-oxobutanoate  (cytosol)
   Genes: CP001726_1_382

3. L-Isoleucine:2-oxoglutarate aminotransferase, EC 2.6.1.42
   2-Oxoglutarate + L-Isoleucine <-> L-Glutamate + 3MOP  (cytosol)
   Genes: CP001726_1_382

4. 2-oxobutanoate:ferredoxin 2-oxidoreductase (CoA-propionylating), EC 1.2.7.1
   CoA + 2-Oxobutyrate + 2 Oxidizedferredoxin -> CO2 + H+ + Propionyl-CoA + 2 Reducedferredoxin  (cytosol)
   Genes: (CP001726_1_1700 or CP001726_1_422) and (CP001726_1_1701 or CP001726_1_421)

Genes: CP001726_1_382, CP001726_1_1700, CP001726_1_422, CP001726_1_1701, CP001726_1_421

Subsystem: PWY-8184